2_gapfilling_blastp (AuReMe/MeneVal): molybdopterin biosynthesis
Organism: an organism or community that the file does not name
4 reactions and 7 genes.

reaction | equation | compartment | EC | gene rule | PMID
RXN-8340: GTP 8,9-lyase (cyclic pyranopterin monophosphate-forming) | a reduced unknown two electron carrier + S-adenosyl-L-methionine + GTP => (8S)-3',8-cyclo-7,8-dihydroguanosine 5'-triphosphate + L-methionine + 5'-deoxyadenosine + an oxidized unknown electron carrier + H+ | cytosol | - | c0862 | -
RXN-12473: Cnx5 (gene name) | a carboxy-adenylated + an [L-cysteine desulfurase]-S-sulfanyl-L-cysteine + a reduced unknown two electron carrier => a thiocarboxylated + an [L-cysteine desulfurase]-L-cysteine + AMP + an oxidized unknown electron carrier + H+ | cytosol | - | c0911 | -
RXN0-308: Cysteine desulfurase | L-cysteine + an [L-cysteine desulfurase]-L-cysteine => L-alanine + an [L-cysteine desulfurase]-S-sulfanyl-L-cysteine | cytosol | - | (c3381) or (c3056) or (c2075) | -
RXN-8342: MPT synthase | cyclic pyranopterin phosphate + 2 a thiocarboxylated + H2O => molybdopterin + 2 a small subunit of molybdopterin synthase + 4 H+ | cytosol | - | (c0866) or (c0867) | -

Genes: c0911, c0862, c0866, c0867, c3381, c3056, c2075